One subsystem of 709_or_mb1_mdr_rdr_dp_mb2_lib_bz_fix (JorgeAEP/JorgeEspejel_MasterThesis), a genome-scale metabolic model of an organism or community that the file does not name: 11 reactions and 14 genes.
The model file names no subsystems; reactions are grouped by the subsystem or pathway that their identifiers have in BiGG, VMH, KEGG or MetaCyc, so a group may be only a fragment of its pathway.

- Sedoheptulose 1,7-bisphosphate <=> Dihydroxyacetone phosphate + D-Erythrose 4-phosphate in the cytosol. Sedoheptulose 1,7-bisphosphate D-glyceraldehyde-3-phosphate-lyase (EC 4.1.2.13), encoded by BFONLB_06119.
- Glyceraldehyde 3-phosphate + Sedoheptulose 7-phosphate <=> D-Erythrose 4-phosphate + D-Fructose 6-phosphate in the cytosol. Transaldolase (EC 2.2.1.2), encoded by BFONLB_02544 or BFONLB_05208.
- D-Erythrose 4-phosphate + D-Xylulose 5-phosphate <=> D-Fructose 6-phosphate + Glyceraldehyde 3-phosphate in the cytosol. Transketolase (EC 2.2.1.1), encoded by BFONLB_02105 or BFONLB_02542.
- Alpha-D-Ribose 5-phosphate + D-Xylulose 5-phosphate <=> Glyceraldehyde 3-phosphate + Sedoheptulose 7-phosphate in the cytosol. Transketolase (EC 2.2.1.1), encoded by BFONLB_02105 or BFONLB_02542.
- D-Glucose 6-phosphate + NADP+ <=> 6-phospho-D-glucono-1,5-lactone + H+ + NADPH in the cytosol. Glucose 6-phosphate dehydrogenase (EC 1.1.1.363, 1.1.1.49), encoded by BFONLB_02541.
- 6-phospho-D-glucono-1,5-lactone + H2O => 6-Phospho-D-gluconate + H+ in the cytosol. 6-phosphogluconolactonase (EC 3.1.1.31), encoded by BFONLB_02546.
- 6-Phospho-D-gluconate + NADP+ => CO2 + NADPH + D-Ribulose 5-phosphate in the cytosol. Phosphogluconate dehydrogenase (EC 1.1.1.351, 1.1.1.44), encoded by BFONLB_02543 or BFONLB_03679.
- D-Ribulose 5-phosphate <=> D-Xylulose 5-phosphate in the cytosol. Ribulose 5-phosphate 3-epimerase (EC 5.1.3.1), encoded by BFONLB_01874.
- Alpha-D-Ribose 5-phosphate <=> D-Ribulose 5-phosphate in the cytosol. Ribose-5-phosphate isomerase (EC 5.3.1.6), encoded by BFONLB_01218 or BFONLB_03110 or BFONLB_06139.
- D-Glucose 6-phosphate <=> Beta D glucose 6 phosphate in the cytosol. Glucose 6 phosphate isomerase (EC 5.1.3.15, 5.3.1.9), encoded by BFONLB_06526.
- Beta D glucose 6 phosphate + NADP+ => 6-phospho-D-glucono-1,5-lactone + H+ + NADPH in the cytosol. Beta-D-Glucose-6-phosphate NADP+ 1-oxoreductase (EC 1.1.1.363, 1.1.1.49), encoded by BFONLB_02541.

Subsystem: Pentose phosphate pathway